# Cardiolipin Biosynthesis CL(16:0/22:5(4Z,7Z,10Z,13Z,16Z)/22:6(4Z,7Z,10Z,13Z,16Z,19Z)/16:0) (SMP0092865, PW093886)

Organism: Rattus norvegicus
Category: Metabolic

## Summary
Cardiolipin (CL) is an important component of the inner mitochondrial membrane where it constitutes about 20% of the total lipid composition. It is essential for the optimal function of numerous enzymes that are involved in mitochondrial energy metabolism (Wikipedia). Cardiolipin biosynthesis occurs mainly in the mitochondria, but there also exists an alternative synthesis route for CDP-diacylglycerol that takes place in the endoplasmic reticulum. This second route may supplement this pathway. All membrane-localized enzymes are coloured dark green in the image. First, dihydroxyacetone phosphate (or glycerone phosphate) from glycolysis is used by the cytosolic enzyme glycerol-3-phosphate dehydrogenase [NAD(+)] to synthesize sn-glycerol 3-phosphate. Second, the mitochondrial outer membrane enzyme glycerol-3-phosphate acyltransferase esterifies an acyl-group to the sn-1 position of sn-glycerol 3-phosphate to form 1-acyl-sn-glycerol 3-phosphate (lysophosphatidic acid or LPA). Third, the enzyme 1-acyl-sn-glycerol-3-phosphate acyltransferase converts LPA into phosphatidic acid (PA or 1,2-diacyl-sn-glycerol 3-phosphate) by esterifying an acyl-group to the sn-2 position of the glycerol backbone. PA is then transferred to the inner mitochondrial membrane to continue cardiolipin synthesis. Fourth, magnesium-dependent phosphatidate cytidylyltransferase catalyzes the conversion of PA into CDP-diacylglycerol. Fifth, CDP-diacylglycerol--glycerol-3-phosphate 3-phosphatidyltransferase synthesizes phosphatidylglycerophosphate (PGP). Sixth, phosphatidylglycerophosphatase and protein-tyrosine phosphatase dephosphorylates PGP to form phosphatidylglycerol (PG). Last, cardiolipin synthase catalyzes the synthesis of cardiolipin by transferring a phosphatidyl group from a second CDP-diacylglycerol to PG. It requires a divalent metal cation cofactor.

## Reactions and transport
1. NADH + Dihydroxyacetone phosphate + Hydrogen Ion => NAD + Glycerol 3-phosphate; catalysed by Glycerol-3-phosphate dehydrogenase [NAD(+)], cytoplasmic (Gpd1l)
2. Palmityl-CoA + Glycerol 3-phosphate => Coenzyme A + LPA(16:0/0:0); catalysed by Glycerol-3-phosphate acyltransferase 2, mitochondrial (Gpat2)
3. Osbondoyl-CoA + LPA(16:0/0:0) => Coenzyme A + PA(16:0/22:5(4Z,7Z,10Z,13Z,16Z)); catalysed by 1-acylglycerol-3-phosphate O-acyltransferase 1
4. Transport: PA(16:0/22:5(4Z,7Z,10Z,13Z,16Z)) [Mitochondrial Outer Membrane] => PA(16:0/22:5(4Z,7Z,10Z,13Z,16Z)) [Mitochondrial Inner Membrane]
5. PA(16:0/22:5(4Z,7Z,10Z,13Z,16Z)) + Cytidine triphosphate => CDP-DG(16:0/22:5(4Z,7Z,10Z,13Z,16Z)) + Pyrophosphate; catalysed by Phosphatidate cytidylyltransferase (Cds2); EC 2.7.7.41
6. CDP-DG(16:0/22:5(4Z,7Z,10Z,13Z,16Z)) + Glycerol 3-phosphate => Cytidine monophosphate + PGP(16:0/22:5(4Z,7Z,10Z,13Z,16Z)); catalysed by CDP-diacylglycerol--glycerol-3-phosphate 3-phosphatidyltransferase (Pgs1); EC 2.7.8.5
7. Water + PGP(16:0/22:5(4Z,7Z,10Z,13Z,16Z)) => PG(16:0/22:5(4Z,7Z,10Z,13Z,16Z)) + Phosphate; catalysed by Phosphatidylglycerophosphatase and protein-tyrosine phosphatase 1 (Ptpmt1)
8. CDP-DG(22:6(4Z,7Z,10Z,13Z,16Z,19Z)/16:0) + PG(16:0/22:5(4Z,7Z,10Z,13Z,16Z)) => Cytidine monophosphate + CL(16:0/22:5(4Z,7Z,10Z,13Z,16Z)/22:6(4Z,7Z,10Z,13Z,16Z,19Z)/16:0); catalysed by Cardiolipin synthase (CMP-forming) (Crls1)

## Linked pathways
Glycolysis via Dihydroxyacetone phosphate

## Proteins
Phosphatidate cytidylyltransferase (Cds2, G3V8W2); Phosphatidylglycerophosphatase and protein-tyrosine phosphatase 1 (Ptpmt1, G3V7B6); CDP-diacylglycerol--glycerol-3-phosphate 3-phosphatidyltransferase (Pgs1, D4A5W8); Cardiolipin synthase (CMP-forming) (Crls1, Q5U2V5); Glycerol-3-phosphate dehydrogenase [NAD(+)] (Gpd1l, D3ZAP9); Glycerol-3-phosphate acyltransferase 2, mitochondrial (Gpat2, D3ZI76); 1-acylglycerol-3-phosphate O-acyltransferase 1

## Metabolites
CDP-DG(16:0/22:5(4Z,7Z,10Z,13Z,16Z)); CDP-DG(22:6(4Z,7Z,10Z,13Z,16Z,19Z)/16:0); CL(16:0/22:5(4Z,7Z,10Z,13Z,16Z)/22:6(4Z,7Z,10Z,13Z,16Z,19Z)/16:0); Coenzyme A; Cytidine monophosphate; Cytidine triphosphate; Dihydroxyacetone phosphate; Glycerol 3-phosphate; Hydrogen Ion; LPA(16:0/0:0); NAD; NADH; Osbondoyl-CoA; PA(16:0/22:5(4Z,7Z,10Z,13Z,16Z)); PG(16:0/22:5(4Z,7Z,10Z,13Z,16Z)); PGP(16:0/22:5(4Z,7Z,10Z,13Z,16Z)); Palmityl-CoA; Phosphate; Pyrophosphate; Water